One subsystem of bin33.mdl (vicru93/Community-scale-metabolic-modelling-in-AD), a genome-scale metabolic model of an organism or community that the file does not name: 3 reactions and 8 genes.
The model file names no subsystems; reactions are grouped by the subsystem or pathway that their identifiers have in BiGG, VMH, KEGG or MetaCyc, so a group may be only a fragment of its pathway.

1. alanine racemase, EC 5.1.1.1
   L-Alanine <-> D-Alanine  (cytosol)
   Genes: bin33.fa_assembly.RAST.CDS.578 and bin33.fa_assembly.RAST.CDS.578_mRNA
   Rhea 20252; KEGG R00401; MetaNetX MNXR95693

2. D-Alanine:2-oxoglutarate aminotransferase, EC 2.6.1.21
   2-Oxoglutarate + D-Alanine <-> Pyruvate + D-Glutamate  (cytosol)
   Genes: bin33.fa_assembly.RAST.CDS.531 and bin33.fa_assembly.RAST.CDS.879 and bin33.fa_assembly.RAST.CDS.531_mRNA and bin33.fa_assembly.RAST.CDS.879_mRNA
   Rhea 15872; KEGG R01148; MetaNetX MNXR95696

3. D-AlanineD-Alanine ligase (ADP-forming), EC 6.3.2.4
   ATP + 2 D-Alanine -> ADP + Phosphate + H+ + Ala-Ala  (cytosol)
   Genes: bin33.fa_assembly.RAST.CDS.907_mRNA and bin33.fa_assembly.RAST.CDS.907
   Rhea 11227; KEGG R01150; MetaNetX MNXR95678

Subsystem: D-Alanine metabolism